Phosphatidylcholine Biosynthesis PC(18:2(9Z,12Z)/22:5(7Z,10Z,13Z,16Z,19Z)) (SMP0014472, PW015343)

Organism: Homo sapiens
Category: Metabolic

Description
Phosphatidylcholines (PC) are a class of phospholipids that incorporate a phosphocholine headgroup into a diacylglycerol backbone. They are the most abundant phospholipid in eukaryotic cell membranes and has both structural and signalling roles. In eukaryotes, there exist two phosphatidylcholine biosynthesis pathways: the Kennedy pathway and the methylation pathway. The Kennedy pathway begins with the direct phosphorylation of free choline into phosphocholine followed by conversion into CDP-choline and subsequently phosphatidylcholine. It is the major synthesis route in animals. The methylation pathway involves the 3 successive methylations of phosphatidylethanolamine to form phosphatidylcholine. The first reaction of the Kennedy pathway involves the cytosol-localized enzyme choline/ethanolamine kinase catalyzing the conversion of choline into phosphocholine. Second, choline-phosphate cytidylyltransferase, localized to the endoplasmic reticulum membrane, catalyzes the conversion of phosphocholine to CDP-choline. Last, choline/ethanolaminephosphotransferase catalyzes phosphatidylcholine biosynthesis from CDP-choline. It requires either magnesium or manganese ions as cofactors. A parallel Kennedy pathway forms phosphatidylethanolamine from ethanolamine - the only difference being a different enzyme, ethanolamine-phosphate cytidylyltransferase, catalyzing the second step. Phosphatidylethanolamine is also synthesized from phosphatidylserine in the mitochondrial membrane by phosphatidylserine decarboxylase. Phosphatidylethanolamine funnels into the methylation pathway in which phosphatidylethanolamine N-methyltransferase (PEMT) then catalyzes three sequential N-methylation steps to convert phosphatidylethanolamine to phosphatidylcholine. PEMT uses S-adenosyl-L-methionine as a methyl donor.

Reactions
1. PS(18:2(9Z,12Z)/22:5(7Z,10Z,13Z,16Z,19Z)) => PE(18:2(9Z,12Z)/22:5(7Z,10Z,13Z,16Z,19Z)) + Carbon dioxide; enzyme: Phosphatidylserine decarboxylase proenzyme (PISD)
2. PE(18:2(9Z,12Z)/22:5(7Z,10Z,13Z,16Z,19Z)) + S-Adenosylmethionine => S-Adenosylhomocysteine + PE-NMe(18:2(9Z,12Z)/22:5(7Z,10Z,13Z,16Z,19Z)); enzyme: Phosphatidylethanolamine N-methyltransferase (PEMT)
3. PE-NMe(18:2(9Z,12Z)/22:5(7Z,10Z,13Z,16Z,19Z)) + S-Adenosylmethionine => S-Adenosylhomocysteine + PE-NMe2(18:2(9Z,12Z)/22:5(7Z,10Z,13Z,16Z,19Z)); enzyme: Phosphatidylethanolamine N-methyltransferase (PEMT); EC 2.1.1.71
4. PE-NMe2(18:2(9Z,12Z)/22:5(7Z,10Z,13Z,16Z,19Z)) + S-Adenosylmethionine => S-Adenosylhomocysteine + PC(18:2(9Z,12Z)/22:5(7Z,10Z,13Z,16Z,19Z)); enzyme: Phosphatidylethanolamine N-methyltransferase (PEMT); EC 2.1.1.71
5. Ethanolamine + Adenosine triphosphate => Adenosine diphosphate + Hydrogen Ion + O-Phosphoethanolamine; enzyme: Choline kinase alpha (CHKA); EC 2.7.1.82
6. Cytidine triphosphate + O-Phosphoethanolamine => CDP-Ethanolamine + Pyrophosphate; enzyme: Ethanolamine-phosphate cytidylyltransferase (PCYT2); EC 2.7.7.14
7. CDP-Ethanolamine + DG(18:2(9Z,12Z)/22:5(7Z,10Z,13Z,16Z,19Z)/0:0) => Cytidine monophosphate + PE(18:2(9Z,12Z)/22:5(7Z,10Z,13Z,16Z,19Z)); enzyme: Choline/ethanolaminephosphotransferase 1 (CEPT1)
8. Choline + Adenosine triphosphate => Adenosine diphosphate + Phosphorylcholine; enzyme: Choline kinase alpha (CHKA)
9. Cytidine triphosphate + Phosphorylcholine => CDP-Choline + Pyrophosphate; enzyme: Choline-phosphate cytidylyltransferase A (PCYT1A); EC 2.7.7.15
10. CDP-Choline + DG(18:2(9Z,12Z)/22:5(7Z,10Z,13Z,16Z,19Z)/0:0) => Cytidine monophosphate + PC(18:2(9Z,12Z)/22:5(7Z,10Z,13Z,16Z,19Z)) + Hydrogen Ion; enzyme: Choline/ethanolaminephosphotransferase 1 (CEPT1)

Proteins
Phosphatidylethanolamine N-methyltransferase (PEMT, Q9UBM1); Phosphatidylserine decarboxylase proenzyme (PISD, Q9UG56); Ethanolamine-phosphate cytidylyltransferase (PCYT2, Q99447); Choline/ethanolaminephosphotransferase 1 (CEPT1, Q9Y6K0); Choline kinase alpha (CHKA, P35790); Choline-phosphate cytidylyltransferase A (PCYT1A, P49585)

Metabolites
Adenosine diphosphate; Adenosine triphosphate; CDP-Choline; CDP-Ethanolamine; Carbon dioxide; Choline; Cytidine monophosphate; Cytidine triphosphate; DG(18:2(9Z,12Z)/22:5(7Z,10Z,13Z,16Z,19Z)/0:0); Ethanolamine; Hydrogen Ion; O-Phosphoethanolamine; PC(18:2(9Z,12Z)/22:5(7Z,10Z,13Z,16Z,19Z)); PE(18:2(9Z,12Z)/22:5(7Z,10Z,13Z,16Z,19Z)); PE-NMe(18:2(9Z,12Z)/22:5(7Z,10Z,13Z,16Z,19Z)); PE-NMe2(18:2(9Z,12Z)/22:5(7Z,10Z,13Z,16Z,19Z)); PS(18:2(9Z,12Z)/22:5(7Z,10Z,13Z,16Z,19Z)); Phosphorylcholine; Pyrophosphate; S-Adenosylhomocysteine; S-Adenosylmethionine

References
PMID 19915674, PMID 22791820, PMID 10893425, PMID 24387990, PMID 24387991, PMID 7918629, PMID 9083101, PMID 14702039